NT5040 (franciscozorrilla/melanie_screen_GEMs): Citric Acid Cycle
Organism: an organism or community that the file does not name
8 reactions and 6 genes.
The model file names no subsystems; reactions are grouped by the subsystem or pathway that their identifiers have in BiGG, VMH, KEGG or MetaCyc, so a group may be only a fragment of its pathway.

reaction | equation | compartment | EC | gene rule | PMID
FUM: Fumarase | Fumarate + H2O <=> L-Malate | cytosol | 4.2.1.2 | NZ_DS499534_1_59 and NZ_DS499546_1_35 | -
MDH: Malate dehydrogenase | L-Malate + NAD+ <=> H+ + NADH + Oxaloacetate | cytosol | 1.1.1.37 | NZ_DS499516_1_37 | -
CS: Citrate synthase | Acetyl-CoA + H2O + Oxaloacetate => Citrate + CoA + H+ | cytosol | 2.3.3.3 | NZ_DS499543_1_12 | -
ACONT: Aconitase | Citrate <=> Isocitrate | cytosol | 4.2.1.3 | NZ_DS499516_1_100 | -
ACONTb: Aconitase (half-reaction B, Isocitrate hydro-lyase) | Cis-Aconitate + H2O <=> Isocitrate | cytosol | 4.2.1.3 | NZ_DS499516_1_100 | -
ICDHyr: Isocitrate dehydrogenase (NADP) | Isocitrate + NADP+ <=> 2-Oxoglutarate + CO2 + NADPH | cytosol | 1.1.1.42 | NZ_DS499516_1_99 | -
ACONTa: Aconitase (half-reaction A, Citrate hydro-lyase) | Citrate <=> Cis-Aconitate + H2O | cytosol | 4.2.1.3 | NZ_DS499516_1_100 | -
SUCOAS: Succinyl-CoA synthetase (ADP-forming) | ATP + CoA + Succinate <=> ADP + Phosphate + Succinyl-CoA | cytosol | 6.2.1.5 | - | -